2-Oxocarboxylic acid metabolism - Legionella pneumophila 2300/99 Alcoy (serogroup 1)
KEGG pathway lpa01210
Organism: Legionella pneumophila 2300/99 Alcoy (serogroup 1) (Prokaryotes > Bacteria > other Gammaproteobacteria > Legionella)
Projected from a reference pathway through KEGG orthologs, so not all of it need apply to this organism.
Class: Pathway map

[Citrate cycle, first carbon oxidation, oxaloacetate => 2-oxoglutarate (module M00010, complete in this genome)]
(1) Oxaloacetate + Acetyl-CoA => Citrate. Citrate + CoA <=> Acetyl-CoA + H2O + Oxaloacetate (R00351, EC 2.3.3.1, 2.3.3.5). Catalysed by citrate synthase: gltA (lpa_02078); 2-methylcitrate synthase: gltA (lpa_02226).
(2) Citrate => Isocitrate. Citrate <=> cis-Aconitate + H2O (R01325, EC 4.2.1.3). Catalysed by aconitate hydratase: acnA (lpa_02440). Then: Isocitrate <=> cis-Aconitate + H2O (R01900, EC 4.2.1.3). Catalysed by aconitate hydratase: acnA. Alternatively: Citrate <=> Isocitrate (R01324, EC 4.2.1.3). Catalysed by aconitate hydratase: acnA.
(3) Isocitrate => 2-Oxoglutarate. Isocitrate + NADP+ <=> Oxalosuccinate + NADPH + H+ (R01899, EC 1.1.1.42). Catalysed by isocitrate dehydrogenase: icd (lpa_01245). Then: Oxalosuccinate <=> 2-Oxoglutarate + CO2 (R00268, EC 1.1.1.42). Catalysed by isocitrate dehydrogenase: icd. Alternatively: Isocitrate + NADP+ <=> 2-Oxoglutarate + CO2 + NADPH + H+ (R00267, EC 1.1.1.42). Catalysed by isocitrate dehydrogenase: icd.

[Further reactions]
* N-Acetyl-L-glutamate 5-semialdehyde => N-Acetylornithine. N-Acetylornithine + 2-Oxoglutarate <=> N-Acetyl-L-glutamate 5-semialdehyde + L-Glutamate (R02283, EC 2.6.1.11). Catalysed by acetylornithine/N-succinyldiaminopimelate aminotransferase: argD (lpa_04351).
* N-Acetylornithine => L-Ornithine. N-Acetylornithine + H2O <=> Acetate + L-Ornithine (R00669, EC 3.5.1.16). Catalysed by acetylornithine deacetylase: argE (lpa_01815).
* 4-Phospho-L-aspartate => L-Aspartate 4-semialdehyde. L-Aspartate 4-semialdehyde + Orthophosphate + NADP+ <=> 4-Phospho-L-aspartate + NADPH + H+ (R02291, EC 1.2.1.11). Catalysed by aspartate-semialdehyde dehydrogenase: asd (lpa_03300).
* Links 2-Oxoglutarate + L-Phenylalanine and L-Glutamate + Phenylpyruvate. L-Phenylalanine + 2-Oxoglutarate <=> Phenylpyruvate + L-Glutamate (R00694, EC 2.6.1.1). Catalysed by aspartate aminotransferase: lpa_00114, aspB (lpa_03698).
* Links 2-Oxoglutarate + L-Tyrosine and L-Glutamate + 3-(4-Hydroxyphenyl)pyruvate. L-Tyrosine + 2-Oxoglutarate <=> 3-(4-Hydroxyphenyl)pyruvate + L-Glutamate (R00734, EC 2.6.1.1). Catalysed by aspartate aminotransferase: lpa_00114, aspB.
* 2-Oxoglutarate => Succinyl-CoA. 2 Reduced ferredoxin + Succinyl-CoA + CO2 + 2 H+ <=> 2 Oxidized ferredoxin + 2-Oxoglutarate + CoA (R01197, EC 1.2.7.11, 1.2.7.3). Catalysed by 2-oxoglutarate/2-oxoacid ferredoxin oxidoreductase subunit alpha: porA (lpa_01426); 2-oxoglutarate/2-oxoacid ferredoxin oxidoreductase subunit beta: lpa_01427.
* 2-Oxoglutarate => Succinyl-CoA. 2-Oxoglutarate + CoA + NAD+ <=> Succinyl-CoA + CO2 + NADH + H+ (R08549, EC 1.2.1.105). Catalysed by 2-oxoglutarate dehydrogenase E1 component: sucA (lpa_00850); dihydrolipoyl dehydrogenase: lpdA (lpa_02193); 2-oxoglutarate dehydrogenase E2 component (dihydrolipoamide succinyltransferase): lpa_00851.
* 2-Oxoadipate => Glutaryl-CoA. 2-Oxoadipate + CoA + NAD+ <=> Glutaryl-CoA + CO2 + NADH + H+ (R01933, EC 1.2.1.-). Catalysed by dihydrolipoyl dehydrogenase: lpdA; 2-oxoglutarate dehydrogenase E2 component (dihydrolipoamide succinyltransferase): lpa_00851.
* Pyruvate => Acetyl-CoA. Pyruvate + CoA + NAD+ <=> Acetyl-CoA + CO2 + NADH + H+ (R00209, EC 1.2.1.104). Catalysed by pyruvate dehydrogenase E1 component: aceE (lpa_02196); dihydrolipoyl dehydrogenase: lpdA; pyruvate dehydrogenase E2 component (dihydrolipoyllysine-residue acetyltransferase): aceF (lpa_02195).
* Pyruvate => Acetyl-CoA. 2 Reduced ferredoxin + Acetyl-CoA + CO2 + 2 H+ <=> 2 Oxidized ferredoxin + Pyruvate + CoA (R01196, EC 1.2.7.11). Catalysed by 2-oxoglutarate/2-oxoacid ferredoxin oxidoreductase subunit alpha: porA; 2-oxoglutarate/2-oxoacid ferredoxin oxidoreductase subunit beta: lpa_01427.
* 3-Methyl-2-oxobutanoic acid => 2-Methylpropanoyl-CoA. 3-Methyl-2-oxobutanoic acid + CoA + NAD+ <=> 2-Methylpropanoyl-CoA + CO2 + NADH + H+ (R01210, EC 1.2.1.25). Catalysed by 2-oxoisovalerate dehydrogenase E1 component subunit alpha: odpA (lpa_02261); 2-oxoisovalerate dehydrogenase E1 component subunit beta: acoB (lpa_02262); dihydrolipoyl dehydrogenase: lpdA; 2-oxoisovalerate dehydrogenase E2 component (dihydrolipoyl transacylase): odp2 (lpa_02263); 2-oxoisovalerate dehydrogenase E1 component: lpa_03775.
* (S)-3-Methyl-2-oxopentanoic acid => (S)-2-Methylbutanoyl-CoA. (S)-3-Methyl-2-oxopentanoic acid + CoA + NAD+ <=> (S)-2-Methylbutanoyl-CoA + CO2 + NADH + H+ (R03171, EC 1.2.1.25). Catalysed by 2-oxoisovalerate dehydrogenase E1 component subunit alpha: odpA; 2-oxoisovalerate dehydrogenase E1 component subunit beta: acoB; dihydrolipoyl dehydrogenase: lpdA; 2-oxoisovalerate dehydrogenase E2 component (dihydrolipoyl transacylase): odp2; 2-oxoisovalerate dehydrogenase E1 component: lpa_03775.
* Oxaloacetate <=> L-Aspartate. L-Aspartate + 2-Oxoglutarate <=> Oxaloacetate + L-Glutamate (R00355, EC 2.6.1.1). Catalysed by aspartate aminotransferase: lpa_00114, aspB.
* 4-Methyl-2-oxopentanoate => 3-Methylbutanoyl-CoA. 4-Methyl-2-oxopentanoate + CoA + NAD+ <=> 3-Methylbutanoyl-CoA + CO2 + NADH + H+ (R01651, EC 1.2.1.25). Catalysed by 2-oxoisovalerate dehydrogenase E1 component subunit alpha: odpA; 2-oxoisovalerate dehydrogenase E1 component subunit beta: acoB; dihydrolipoyl dehydrogenase: lpdA; 2-oxoisovalerate dehydrogenase E2 component (dihydrolipoyl transacylase): odp2; 2-oxoisovalerate dehydrogenase E1 component: lpa_03775.

[Modules complete in this genome]
* Citrate cycle, first carbon oxidation, oxaloacetate => 2-oxoglutarate (M00010)
* Citrate cycle, second carbon oxidation, 2-oxoglutarate => oxaloacetate (M00011)
* Pyruvate oxidation, pyruvate => acetyl-CoA (M00307)
